Pathway: Oxidative phosphorylation - Sphingobacterium sp. 21
KEGG pathway shg00190
Organism: Sphingobacterium sp. 21 (Prokaryotes > Bacteria > Bacteroidota > Sphingobacterium)
The steps and any description are KEGG's general ones. This genome's genes are matched to them by orthology.
Class: Metabolism > Energy metabolism

## Reactions
  Ubiquinone + NADH + H+ => Ubiquinol + NAD+. Ubiquinone + NADH + H+ + 4 H+ <=> Ubiquinol + NAD+ + 4 H+ (R11945, EC 7.1.1.2). Catalysed by NADH-quinone oxidoreductase subunit A: Sph21_1587, Sph21_3180; NADH-quinone oxidoreductase subunit B: Sph21_1588, Sph21_3179; NADH-quinone oxidoreductase subunit C: Sph21_1589.

## Compounds on the reference map, across all species
H2O; ATP; NAD+; NADH; Oxygen; ADP; Orthophosphate; Diphosphate; Succinate; H+; Fumarate; Triphosphate

## Modules complete in this genome
  NADH:quinone oxidoreductase, prokaryotes (M00144)
  Cytochrome c oxidase, prokaryotes (M00155)
  F-type ATPase, prokaryotes and chloroplasts (M00157)
